A KEGG organism pathway
Organism: Rhodopseudomonas palustris CGA009 (Prokaryotes > Bacteria > Alphaproteobacteria > Rhodopseudomonas)
Genes are placed on KEGG's reference pathway by orthology. The organism may not use every step.

[Interactions and regulation (reference wiring, genes placed by orthology)]
* nifS/TX73_012735 [iscS] activates sseA.
* nifS/TX73_012735 [iscS] activates TX73_018930 [tusA].
* moaD binds moeB.
* moaD activates TX73_005995 [MOCS2B].
* nifS/TX73_012735 [iscS] activates moeB.

[Genes]
* TX73_012735: cysteine desulfurase family protein [K04487; EC 2.8.1.7]
* nifS (TX73_023935): cysteine desulfurase NifS [K04487; EC 2.8.1.7]
* sseA (TX73_018725): 3-mercaptopyruvate sulfurtransferase [K01011; EC 2.8.1.1, 2.8.1.2]
* TX73_018930: sulfurtransferase TusA family protein [K04085; EC 2.8.1.-]
* mnmA (TX73_006700): tRNA 2-thiouridine(34) synthase MnmA [K00566; EC 2.8.1.13]
* TX73_005995: molybdenum cofactor biosynthesis protein MoaE [K03635; EC 2.8.1.12]
* moaA (TX73_010195): GTP 3',8-cyclase MoaA [K03639; EC 4.1.99.22]
* moaD (TX73_006000): molybdopterin converting factor subunit 1 [K03636]
* moeB (TX73_000445): molybdopterin-synthase adenylyltransferase MoeB [K21029; EC 2.7.7.80]
* moaC (TX73_014990): cyclic pyranopterin monophosphate synthase MoaC [K03637; EC 4.6.1.17]
* moaB (TX73_005285): molybdenum cofactor biosynthesis protein [K03638; EC 2.7.7.75]
* thiS (TX73_018525): sulfur carrier protein ThiS [K03154]

The pathway described above: Sulfur relay system - Rhodopseudomonas palustris CGA009
KEGG pathway rpa04122
Class: Genetic Information Processing > Folding, sorting and degradation
